Path2Models BMID000000140426: Methane metabolism
Organism: Bartonella quintana (strain Toulouse)
12 reactions and 14 genes.
The model assigns no subsystems; reactions are grouped by the KEGG pathway of their KEGG reaction, so a group may be only a fragment of its pathway. Arrows are two-way because the pipeline did not curate directions.

1. D-fructose-1,6-bisphosphate D-glyceraldehyde-3-phosphate-lyase (glycerone-phosphate-forming) (MNXR2184_i), EC 4.1.2.13
   D-fructofuranose 1,6-bisphosphate(4-) <=> D-glyceraldehyde 3-phosphate + glycerone phosphate  (intracellular)
   Genes: BQ11980
   KEGG R01068, R01070

2. 2-phospho-D-glycerate hydro-lyase (phosphoenolpyruvate-forming) (MNXR1898_i), EC 4.2.1.11
   H2O + phosphoenolpyruvate <=> 2-phospho-D-glycerate  (intracellular)
   Genes: BQ04880
   KEGG R00658

3. 2-Phospho-D-glycerate 2,3-phosphomutase (MNXR4195_i), EC 5.4.2.1, 5.4.2.4
   3-phospho-D-glycerate <=> 2-phospho-D-glycerate  (intracellular)
   Genes: BQ09820
   KEGG R01518

4. D-Fructose-1,6-bisphosphate 1-phosphohydrolase (MNXR39683_i), EC 3.1.3.11
   H2O + D-fructofuranose 1,6-bisphosphate(4-) <=> beta-D-fructofuranose 6-phosphate(2-) + phosphate  (intracellular)
   Genes: BQ07740
   KEGG R00762, R04780

5. ATP:D-fructose-6-phosphate 1-phosphotransferase (MNXR39694_i), EC 2.7.1.11
   H(+) + D-fructofuranose 1,6-bisphosphate(4-) + ADP <=> ATP + beta-D-fructofuranose 6-phosphate(2-)  (intracellular)
   Genes: BQ07740
   KEGG R00756, R04779

6. Acetate:CoA ligase (AMP-forming) (MNXR453_i), EC 6.2.1.1
   diphosphate(3-) + AMP + acetyl-CoA(4-) <=> CoA + acetate + ATP  (intracellular)
   Genes: BQ12330
   KEGG R00235

7. (S)-malate:NAD+ oxidoreductase (MNXR3464_i), EC 1.1.1.299, 1.1.1.37, 1.1.1.38
   H(+) + NADH(2-) + oxaloacetate <=> NAD(+) + (S)-malate  (intracellular)
   Genes: BQ13450
   KEGG R00342

8. 3-Phosphoserine:2-oxoglutarate aminotransferase (MNXR32268_i), EC 2.6.1.52
   2-oxoglutarate + O-phospho-L-serine <=> 3-phospho-hydroxypyruvate + L-glutamate  (intracellular)
   Genes: BQ02790
   KEGG R04173

9. pyruvate:ferredoxin 2-oxidoreductase (CoA-acetylating) (MNXR56605_i), EC 1.2.7.-, 1.2.7.1
   H(+) + CO(2) + reduced ferredoxin + acetyl-CoA(4-) <=> CoA + oxidized ferredoxin + pyruvate  (intracellular)
   Genes: BQ04910 or BQ04920 or BQ04930 or BQ04940 or BQ13400
   KEGG R01196

10. 5,10-Methylenetetrahydrofolate:glycine hydroxymethyltransferase (MNXR2619_i), EC 2.1.2.1
   (6R)-5,10-methylenetetrahydrofolate + H2O + glycine <=> L-serine + (6S)-5,6,7,8-tetrahydrofolate  (intracellular)
   Genes: BQ05390 or BQ10130
   KEGG R00945

11. 5,10-methylenetetrahydromethanopterin:glycine hydroxymethyltransferase (MNXR18595_i), EC 2.1.2.-, 2.1.2.1
   H2O + glycine + 5,10-methylenetetrahydromethanopterin(3-) <=> L-serine + 5,6,7,8-tetrahydromethanopterin(3-)  (intracellular)
   Genes: BQ05390
   KEGG R09099

12. L-Serine:glyoxylate aminotransferase (MNXR5465_i), EC 2.6.1.45
   L-serine + glyoxylate <=> glycine + 3-hydroxypyruvate  (intracellular)
   Genes: BQ05390
   KEGG R00588

Genes: BQ11980, BQ04880, BQ09820, BQ07740, BQ12330, BQ13450, BQ02790, BQ05390, BQ10130, BQ04910, BQ04920, BQ04930, BQ04940, BQ13400